One subsystem of Path2Models BMID000000140994, a genome-scale metabolic model of Streptococcus oralis (strain Uo5): 27 reactions and 21 genes.
The model assigns no subsystems; reactions are grouped by the KEGG pathway of their KEGG reaction, so a group may be only a fragment of its pathway. Arrows are two-way because the pipeline did not curate directions.

1. 5,10-Methylenetetrahydrofolate:dUMP C-methyltransferase, EC 2.1.1.45
   (6R)-5,10-methylenetetrahydrofolate + dUMP ⇌ dTMP + dihydrofolate(2-)  (intracellular)
   Genes: SOR_0690 or MetaCyc_GH8G_690_MONOMER

2. 5,6,7,8-tetrahydrofolate:NAD+ oxidoreductase, EC 1.5.1.3
   H(+) + NADH(2-) + dihydrofolate(2-) ⇌ (6S)-5,6,7,8-tetrahydrofolate + NAD(+)  (intracellular)
   Genes: SOR_0610

3. dihydrofolate:NAD+ oxidoreductase, EC 1.5.1.3
   H(+) + NADH(2-) + folate ⇌ dihydrofolate(2-) + NAD(+)  (intracellular)
   Genes: SOR_0610

4. 5,6,7,8-tetrahydrofolate:NADP+ oxidoreductase, EC 1.5.1.3
   H(+) + dihydrofolate(2-) + NADPH ⇌ NADP(+) + (6S)-5,6,7,8-tetrahydrofolate  (intracellular)
   Genes: SOR_0610 or MetaCyc_GH8G_1354_MONOMER or MetaCyc_GH8G_1518_MONOMER or MetaCyc_GH8G_610_MONOMER

5. dihydrofolate:NADP+ oxidoreductase, EC 1.5.1.3
   H(+) + NADPH + folate ⇌ dihydrofolate(2-) + NADP(+)  (intracellular)
   Genes: SOR_0610

6. 5-methyltetrahydrofolate:NADP+ oxidoreductase, EC 1.5.1.20, 1.7.99.5
   H(+) + (6R)-5,10-methylenetetrahydrofolate + NADPH ⇌ 5-methyltetrahydrofolate(2-) + NADP(+)  (intracellular)
   Genes: SOR_1523

7. 5-methyltetrahydrofolate:NAD+ oxidoreductase, EC 1.5.1.20
   H(+) + NADH(2-) + (6R)-5,10-methylenetetrahydrofolate ⇌ 5-methyltetrahydrofolate(2-) + NAD(+)  (intracellular)
   Genes: SOR_1523 or MetaCyc_GH8G_1523_MONOMER

8. 5-Methyltetrahydrofolate:L-homocysteine S-methyltransferase, EC 2.1.1.13, 2.1.1.14
   L-methionine zwitterion + (6S)-5,6,7,8-tetrahydrofolate ⇌ homocysteine zwitterion + 5-methyltetrahydrofolate(2-)  (intracellular)
   Genes: SOR_1524

9. 5-methyltetrahydrofolate:ferredoxin oxidoreductase, EC 1.5.7.1
   2 H(+) + 2 reduced ferredoxin + (6R)-5,10-methylenetetrahydrofolate ⇌ 2 oxidized ferredoxin + 5-methyltetrahydrofolate(2-)  (intracellular)
   Genes: SOR_1523

10. Trimethylsulfonium:tetrahydrofolate N-methyltransferase, EC 2.1.1.19
   H(+) + 5-methyltetrahydrofolate(2-) + dimethyl sulfide ⇌ trimethylsulfonium + (6S)-5,6,7,8-tetrahydrofolate  (intracellular)

11. 10-Formyltetrahydrofolate:5'-phosphoribosylglycinamide formyltransferase, EC 2.1.2.2
   H(+) + N(2)-formyl-N(1)-(5-phospho-D-ribosyl)glycinamide(2-) + (6S)-5,6,7,8-tetrahydrofolate ⇌ 10-formyltetrahydrofolate(2-) + N(1)-(5-phospho-D-ribosyl)glycinamide(1-)  (intracellular)
   Genes: SOR_0045 or SOR_0047 or SOR_0932 or MetaCyc_GH8G_45_MONOMER

12. 10-Formyltetrahydrofolate:5'-phosphoribosyl-5-amino-4-imidazolecarboxamide formyltransferase, EC 2.1.2.3
   10-formyltetrahydrofolate(2-) + 5-amino-1-(5-phospho-D-ribosyl)imidazole-4-carboxamide(2-) ⇌ 5-formamido-1-(5-phospho-D-ribosyl)imidazole-4-carboxamide(2-) + (6S)-5,6,7,8-tetrahydrofolate  (intracellular)
   Genes: SOR_0047 or SOR_0045 or SOR_0932 or MetaCyc_GH8G_47_MONOMER

13. 5,10-Methylenetetrahydrofolate:glycine hydroxymethyltransferase, EC 2.1.2.1
   (6R)-5,10-methylenetetrahydrofolate + H2O + glycine ⇌ L-serine + (6S)-5,6,7,8-tetrahydrofolate  (intracellular)
   Genes: SOR_1051 or MetaCyc_GH8G_1051_MONOMER

14. R04326, EC 2.1.2.2
   H2O + N(1)-(5-phospho-D-ribosyl)glycinamide(1-) + (6R)-5,10-methenyltetrahydrofolate ⇌ 2 H(+) + N(2)-formyl-N(1)-(5-phospho-D-ribosyl)glycinamide(2-) + (6S)-5,6,7,8-tetrahydrofolate  (intracellular)
   Genes: SOR_0045

15. 10-Formyltetrahydrofolate:L-methionyl-tRNA N-formyltransferase, EC 2.1.2.9
   (6S)-5,6,7,8-tetrahydrofolate + N-formylmethionyl-tRNA(fMet) ⇌ 10-formyltetrahydrofolate(2-) + Met-tRNA(Met)  (intracellular)
   Genes: SOR_1543

16. 5,10-Methenyltetrahydrofolate 5-hydrolase (decyclizing), EC 3.5.4.9, 6.3.4.3
   H2O + (6R)-5,10-methenyltetrahydrofolate ⇌ H(+) + 10-formyltetrahydrofolate(2-)  (intracellular)
   Genes: SOR_1354 or MetaCyc_GH8G_1354_MONOMER

17. Formate:tetrahydrofolate ligase (ADP-forming), EC 3.5.4.9, 6.3.4.3
   ATP + formate + (6S)-5,6,7,8-tetrahydrofolate ⇌ 10-formyltetrahydrofolate(2-) + ADP + phosphate  (intracellular)
   Genes: SOR_0932 or SOR_0045 or SOR_0047 or MetaCyc_GH8G_932_MONOMER

18. 10-Formyltetrahydrofolate amidohydrolase, EC 3.5.1.10
   H2O + 10-formyltetrahydrofolate(2-) ⇌ H(+) + formate + (6S)-5,6,7,8-tetrahydrofolate  (intracellular)

19. 5,6,7,8-tetrahydrofolate:NAD+ oxidoreductase, EC 1.5.1.3
   2 H(+) + 2 NADH(2-) + folate ⇌ (6S)-5,6,7,8-tetrahydrofolate + 2 NAD(+)  (intracellular)
   Genes: SOR_0610

20. 5,10-methylenetetrahydrofolate:NAD+ oxidoreductase, EC 1.5.1.15, 1.5.1.5
   (6R)-5,10-methylenetetrahydrofolate + NAD(+) ⇌ NADH(2-) + (6R)-5,10-methenyltetrahydrofolate  (intracellular)
   Genes: SOR_1354 or MetaCyc_GH8G_1354_MONOMER

21. 5,10-methylenetetrahydrofolate:NADP+ oxidoreductase, EC 1.5.1.5
   (6R)-5,10-methylenetetrahydrofolate + NADP(+) ⇌ (6R)-5,10-methenyltetrahydrofolate + NADPH  (intracellular)
   Genes: SOR_1354 or MetaCyc_GH8G_1354_MONOMER

22. 5-Formyltetrahydrofolate cyclo-ligase (ADP-forming), EC 6.3.3.2
   H(+) + ATP + 5-Formyltetrahydrofolate ⇌ H(+) + (6R)-5,10-methenyltetrahydrofolate + ADP + phosphate  (intracellular)
   Genes: SOR_0130

23. 5-Formiminotetrahydrofolate ammonia-lyase (cyclizing), EC 4.3.1.4
   2 H(+) + 5-formimidoyltetrahydrofolate(2-) ⇌ NH4(+) + (6R)-5,10-methenyltetrahydrofolate  (intracellular)

24. S-aminomethyldihydrolipoylprotein:(6S)-tetrahydrofolate aminomethyltransferase (ammonia-forming), EC 2.1.2.10
   NH4(+) + dihydrolipoylprotein + (6R)-5,10-methylenetetrahydrofolate ⇌ (6S)-5,6,7,8-tetrahydrofolate + S(8)-aminomethyldihydrolipoylprotein  (intracellular)
   Genes: SOR_1051

25. 5,6,7,8-tetrahydrofolate:NADP+ oxidoreductase, EC 1.5.1.3
   2 H(+) + 2 NADPH + folate ⇌ 2 NADP(+) + (6S)-5,6,7,8-tetrahydrofolate  (intracellular)
   Genes: SOR_0610

26. 5,10-Methylenetetrahydrofolate:D-alanine 2-hydroxymethyltransferase, EC 2.1.2.7
   D-alanine zwitterion + (6R)-5,10-methylenetetrahydrofolate + H2O ⇌ 2-methylserine zwitterion + (6S)-5,6,7,8-tetrahydrofolate  (intracellular)
   Genes: SOR_1051

27. 5-Formiminotetrahydrofolate:glycine N-formiminotransferase, EC 2.1.2.4
   glycine + 5-formimidoyltetrahydrofolate(2-) ⇌ N-formimidoylglycine zwitterion + (6S)-5,6,7,8-tetrahydrofolate  (intracellular)
   Genes: MetaCyc_GH8G_132_MONOMER

Genes: SOR_0045, SOR_0047, SOR_0932, MetaCyc_GH8G_45_MONOMER, MetaCyc_GH8G_47_MONOMER, SOR_0690, MetaCyc_GH8G_690_MONOMER, SOR_1051, MetaCyc_GH8G_1051_MONOMER, SOR_0610, MetaCyc_GH8G_1354_MONOMER, MetaCyc_GH8G_1518_MONOMER, MetaCyc_GH8G_610_MONOMER, SOR_1523, MetaCyc_GH8G_1523_MONOMER, SOR_1354, SOR_0130, SOR_1543, MetaCyc_GH8G_932_MONOMER, SOR_1524, MetaCyc_GH8G_132_MONOMER

Subsystem: One carbon pool by folate